Brevundimonas-naejangsanensis (paromita98/RECONSTRUCTION-OF-GENOME-SCALE-METABOLIC-MODEL): pyruvate to cytochrome bd oxidase electron transfer
Organism: Brevundimonas naejangsanensis
3 reactions and 2 genes.

- 2 H+ [cytosol] + 0.5 O2 [cytosol] + Ubiquinol-8 [cytosol] => H2O [cytosol] + 2 H+ [extracellular space] + Ubiquinone-8 [cytosol]. cytochrome oxidase bd (ubiquinol-8: 2 protons) (periplasm) (EC 7.1.1.7, 1.10.3.14), encoded by NZ_CP032707_1_2098841_2100388 and NZ_CP032707_1_2100436_2101557.
- H2O + Pyruvate + Ubiquinone-8 => CO2 + Acetate + Ubiquinol-8 in the cytosol. pyruvic (cytochrome b1) dehydrogenase (EC 1.2.5.1, 1.2.2.2), no gene assigned.
- 4 H+ [cytosol] + O2 [cytosol] + 2 Ubiquinol-8 [cytosol] => 2 H2O [cytosol] + 4 H+ [extracellular space] + 2 Ubiquinone-8 [cytosol]. ubiquinol oxidase (EC 7.1.1.7, 1.10.3.14), encoded by NZ_CP032707_1_2098841_2100388 and NZ_CP032707_1_2100436_2101557.